blankName (saracardoso/Metabolic_Models): Pyruvate metabolism
Organism: Homo sapiens
33 reactions and 47 genes.

1. MAR01568, EC 1.2.1.4, 1.2.1.5
   acetaldehyde + H2O + NAD+ → acetate + 2 H+ + NADH  (cytosol)
   Genes: ALDH3B1 or ALDH3A1 or ALDH3B2 or ALDH1A3
   Evidence: PMID 11790142, 2060039, 2549038, 4387261, 8155713, 8328987
   Rhea 25295, 25294; KEGG R00710; MetaNetX MNXR95749 Closed in the default model.

2. MAR04087, EC 1.1.1.38, 1.1.1.39
   malate + NAD+ → CO2 + NADH + pyruvate  (mitochondria)
   Genes: ME2 or ME3
   Evidence: PMID 15989682, 16171388, 4407365, 4778267, 7757881, 8106447
   KEGG R00214; MetaNetX MNXR101446 Closed in the default model.

3. MAR04143, EC 6.4.1.1
   ATP + HCO3- + pyruvate → ADP + H+ + OAA + Pi  (mitochondria)
   Genes: PC
   Evidence: PMID 12437512, 7918683
   Rhea 20845, 20844; KEGG R00344; MetaNetX MNXR102391

4. MAR04103, EC 4.1.1.32
   GTP + OAA → CO2 + GDP + PEP  (mitochondria)
   Genes: PCK2
   Evidence: PMID 11851336, 14505680, 728402, 8325643, 8645161
   Rhea 10389, 10388; KEGG R00431; MetaNetX MNXR102487

5. MAR04280, EC 1.1.1.27
   H+ + NADH + pyruvate → L-lactate + NAD+  (mitochondria)
   Genes: LDHB or LDHA or UEVLD or LDHC or LDHAL6A or LDHAL6B
   Evidence: PMID 12042361, 17045662, 7449128, 9927705, 18253497
   KEGG R00703; MetaNetX MNXR101040 Closed in the default model.

6. MAR04089, EC 1.1.1.38, 1.1.1.40
   malate + NADP+ → CO2 + NADPH + pyruvate  (cytosol)
   Genes: RWDD2A or ME1
   Evidence: PMID 15989682, 16171388, 1935931, 4407365, 4778267, 7757881, 8106447
   KEGG R00216; MetaNetX MNXR101443

7. MAR08512, EC 1.1.2.4
   D-lactate + NAD+ ⇌ H+ + NADH + pyruvate  (cytosol)
   Genes: LDHD
   KEGG R00704; MetaNetX MNXR101037

8. MAR04091, EC 1.1.1.38, 1.1.1.40
   malate + NADP+ → CO2 + NADPH + pyruvate  (mitochondria)
   Genes: ME2 or ME3
   Evidence: PMID 15989682, 16171388, 1935931, 4407365, 4778267, 7757881, 8106447
   KEGG R00216; MetaNetX MNXR101443 Closed in the default model.

9. MAR04093, EC 3.1.2.1
   acetyl-CoA + H2O → acetate + CoA + H+  (cytosol)
   Genes: ACOT12
   Evidence: PMID 11322891, 12545200, 16951743, 34392, 6151837, 7696329
   Rhea 20290, 20289; KEGG R00227; MetaNetX MNXR95363 Closed in the default model.

10. MAR04095, EC 3.1.2.1
   acetyl-CoA + H2O → acetate + CoA + H+  (mitochondria)
   Genes: ACOT12
   Evidence: PMID 11322891, 12545200, 16951743, 34392, 6151837, 7696329
   Rhea 20290, 20289; KEGG R00227; MetaNetX MNXR95363 Closed in the default model.

11. MAR04101, EC 4.1.1.32
   GTP + OAA → CO2 + GDP + PEP  (cytosol)
   Genes: PCK1
   Evidence: PMID 11851336, 14505680, 728402, 8325643, 8645161
   Rhea 10389, 10388; KEGG R00431; MetaNetX MNXR102487

12. MAR04193, EC 2.7.1.40
   CDP + H+ + PEP → CTP + pyruvate  (cytosol)
   Genes: PKM or PKLR
   Evidence: PMID 1009117, 7154942
   Rhea 56954, 56952; KEGG R00572; MetaNetX MNXR103373 Closed in the default model.

13. MAR08498
   acetone + H+ + NADPH + O2 → H2O + hydroxyacetone + NADP+  (cytosol)
   Genes: CYP2E1
   MetaNetX MNXR95423 Closed in the default model.

14. MAR08499
   H+ + hydroxyacetone + NADPH + O2 → 2 H2O + methylglyoxal + NADP+  (cytosol)
   Genes: CYP2E1
   MetaNetX MNXR95422 Closed in the default model.

15. MAR03853, EC 4.4.1.5
   GSH + methylglyoxal → (R)-S-lactoylglutathione  (cytosol)
   Genes: GLO1 or GLOD4
   Rhea 19071, 19069; KEGG R02530; MetaNetX MNXR100355

16. MAR03857, EC 3.1.2.6
   (R)-S-lactoylglutathione + H2O → D-lactate + GSH + H+  (cytosol)
   Genes: HAGH or HAGHL
   KEGG R01736; MetaNetX MNXR100353

17. MAR03859, EC 1.1.2.4
   D-lactate [cytosol] + 2 ferricytochrome C [mitochondria] → 2 ferrocytochrome C [mitochondria] + 2 H+ [cytosol] + pyruvate [cytosol]
   Genes: LDHD or CYB5D1
   KEGG R00197; MetaNetX MNXR106428 Closed in the default model.

18. MAR08502, EC 1.1.1.1
   (R)-S-lactoylglutathione + H+ + NADH → D-lactaldehyde + GSH + NAD+  (cytosol)
   Genes: ADHFE1 or ADH6 or ADH1A or ADH7 or ADH1B or ADH5 or ADH4 or ADH1C
   KEGG R03082; MetaNetX MNXR101009 Closed in the default model.

19. MAR08504, EC 1.2.1.3
   D-lactaldehyde + H2O + NAD+ → D-lactate + 2 H+ + NADH  (cytosol)
   Genes: ALDH3A2 or ALDH2 or ALDH1B1 or ALDH9A1 or ALDH7A1
   KEGG R01735; MetaNetX MNXR101019 Closed in the default model.

20. MAR08509, EC 1.1.1.21, 1.1.1.2
   D-lactaldehyde + H+ + NADPH → NADP+ + propane-1,2-diol  (cytosol)
   Genes: AKR7A2 or AKR1B1 or AKR1A1
   MetaNetX MNXR103108

21. MAR08507
   NAD+ + propane-1,2-diol → D-lactaldehyde + H+ + NADH  (cytosol)
   Genes: ADHFE1 or ADH6 or PTGR3 or ADH1A or ADH7 or ADH1B or ADH5 or ADH4 or ADH1C
   MetaNetX MNXR95713

22. MAR08508
   NAD+ + propane-1,2-diol → H+ + lactaldehyde + NADH  (cytosol)
   Genes: ADHFE1 or ADH6 or PTGR3 or ADH1A or ADH7 or ADH1B or ADH5 or ADH4 or ADH1C
   MetaNetX MNXR95714

23. MAR03855, EC 1.1.1.21
   H+ + lactaldehyde + NADPH → NADP+ + propane-1,2-diol  (cytosol)
   Genes: AKR1B1 or AKR1B10
   KEGG R02577; MetaNetX MNXR107414 Closed in the default model.

24. MAR08503, EC 1.2.1.4, 1.2.1.5
   H2O + lactaldehyde + NAD+ → 2 H+ + L-lactate + NADH  (cytosol)
   Genes: ALDH3B1 or ALDH3A2 or ALDH3A1 or ALDH3B2 or ALDH9A1 or ALDH7A1 or ALDH1A3
   MetaNetX MNXR101018

25. MAR08514, EC 1.1.2.4
   2 ferricytochrome C [mitochondria] + L-lactate [cytosol] → 2 ferrocytochrome C [mitochondria] + 2 H+ [cytosol] + pyruvate [cytosol]
   Genes: LDHD or CYB5D1
   KEGG R00196 Closed in the default model.

26. MAR03854, EC 1.1.1.21
   H+ + methylglyoxal + NADH → lactaldehyde + NAD+  (cytosol)
   Genes: AKR1B1 or AKR1B10
   KEGG R02531; MetaNetX MNXR95715 Closed in the default model.

27. MAR08497, EC 1.1.1.21, 1.1.1.2
   H+ + methylglyoxal + NADPH → hydroxyacetone + NADP+  (cytosol)
   Genes: AKR7A2 or AKR1B1 or AKR1A1
   Rhea 27988, 27986; KEGG R02528; MetaNetX MNXR95788

28. MAR08500, EC 1.1.1.21, 1.1.1.2
   H+ + hydroxyacetone + NADPH → NADP+ + propane-1,2-diol  (cytosol)
   Genes: AKR7A2 or AKR1B1 or AKR1A1
   MetaNetX MNXR95789

29. MAR08501, EC 1.1.1.79, 1.1.1.81
   H+ + methylglyoxal + NADPH → D-lactaldehyde + NADP+  (cytosol)
   Genes: GRHPR
   MetaNetX MNXR101007 Closed in the default model.

30. MAR08506, EC 1.2.1.3
   H2O + lactaldehyde + NAD+ → 2 H+ + L-lactate + NADH  (mitochondria)
   Genes: ALDH3A2 or ALDH2 or ALDH1B1 or ALDH9A1 or ALDH7A1
   MetaNetX MNXR101018 Closed in the default model.

31. MAR08511, EC 3.1.2.6
   (R)-S-lactoylglutathione + H2O → D-lactate + GSH + H+  (mitochondria)
   Genes: HAGH or HAGHL
   KEGG R01736; MetaNetX MNXR100353 Closed in the default model.

32. MAR08516
   DHAP → methylglyoxal + Pi  (cytosol)
   Genes: AUH
   Rhea 17938, 17937; KEGG R01016; MetaNetX MNXR101551 Closed in the default model.

33. MAR08517, EC 4.2.3.3
   GAP → methylglyoxal + Pi  (cytosol)
   KEGG R01016; MetaNetX MNXR101551, MNXR101552 Closed in the default model.

Genes: ALDH3B1, ALDH3A1, ALDH3B2, ALDH1A3, GLO1, GLOD4, AKR1B1, AKR1B10, HAGH, HAGHL, LDHD, CYB5D1, ME2, ME3, RWDD2A, ME1, ACOT12, PCK1, PCK2, PC, PKM, PKLR, AKR7A2, AKR1A1, CYP2E1, GRHPR, ADHFE1, ADH6, ADH1A, ADH7, ADH1B, ADH5, ADH4, ADH1C, ALDH3A2, ALDH9A1, ALDH7A1, ALDH2, ALDH1B1, PTGR3, AUH, LDHB, LDHA, UEVLD, LDHC, LDHAL6A, LDHAL6B